# Cardiolipin Biosynthesis CL(i-12:0/i-15:0/a-15:0/i-21:0) (SMP0052083, PW052991)

Organism: Homo sapiens
Category: Disease

## Summary
Cardiolipin (CL) is an important component of the inner mitochondrial membrane where it constitutes about 20% of the total lipid composition. It is essential for the optimal function of numerous enzymes that are involved in mitochondrial energy metabolism. (Wikipedia) Cardiolipin biosynthesis occurs mainly in the mitochondria, but there also exists an alternative synthesis route for CDP-diacylglycerol that takes place in the endoplasmic reticulum. This second route may supplement this pathway. All membrane-localized enzymes are coloured dark green in the image. First, dihydroxyacetone phosphate (or glycerone phosphate) from glycolysis is used by the cytosolic enzyme glycerol-3-phosphate dehydrogenase [NAD(+)] to synthesize sn-glycerol 3-phosphate. Second, the mitochondrial outer membrane enzyme glycerol-3-phosphate acyltransferase esterifies an acyl-group to the sn-1 position of sn-glycerol 3-phosphate to form 1-acyl-sn-glycerol 3-phosphate (lysophosphatidic acid or LPA). Third, the enzyme 1-acyl-sn-glycerol-3-phosphate acyltransferase converts LPA into phosphatidic acid (PA or 1,2-diacyl-sn-glycerol 3-phosphate) by esterifying an acyl-group to the sn-2 position of the glycerol backbone. PA is then transferred to the inner mitochondrial membrane to continue cardiolipin synthesis. Fourth, magnesium-dependent phosphatidate cytidylyltransferase catalyzes the conversion of PA into CDP-diacylglycerol. Fifth, CDP-diacylglycerol--glycerol-3-phosphate 3-phosphatidyltransferase synthesizes phosphatidylglycerophosphate (PGP). Sixth, phosphatidylglycerophosphatase and protein-tyrosine phosphatase dephosphorylates PGP to form phosphatidylglycerol (PG). Last, cardiolipin synthase catalyzes the synthesis of cardiolipin by transferring a phosphatidyl group from a second CDP-diacylglycerol to PG. It requires a divalent metal cation cofactor. Newly synthesized cardiolipins undergo remodeling, a process carried out by the enzyme tafazzin. A mutated tafazzin gene disrupts this post-synthetic remodeling and causes Barth syndrome (BTHS), an X-linked human disease (PMID: 16973164). BTHS patients seem to lack acyl specificity and consequently, many potential cardiolipin species can exist (PMID: 16226238).

## Proteins
Phosphatidate cytidylyltransferase 2 (CDS2, O95674); Cardiolipin synthase (CRLS1, Q9UJA2); CDP-diacylglycerol--glycerol-3-phosphate 3-phosphatidyltransferase, mitochondrial (PGS1, Q32NB8); Glycerol-3-phosphate acyltransferase 1, mitochondrial (GPAM, Q9HCL2); Glycerol-3-phosphate dehydrogenase [NAD(+)], cytoplasmic (GPD1, P21695); Phosphatidylglycerophosphatase and protein-tyrosine phosphatase 1 (PTPMT1, Q8WUK0); 1-acyl-sn-glycerol-3-phosphate acyltransferase epsilon (AGPAT5, Q9NUQ2)

## Metabolites
CDP-DG(a-15:0/i-21:0); CDP-DG(i-12:0/i-15:0); CL(i-12:0/i-15:0/a-15:0/i-21:0); Coenzyme A; Cytidine monophosphate; Cytidine triphosphate; Dihydroxyacetone phosphate; Glycerol 3-phosphate; Hydrogen Ion; Isododecanoyl-CoA; Isopentadecanoyl-CoA; LPA(i-12:0/0:0); NAD; NADH; PA(i-12:0/i-15:0); PG(i-12:0/i-15:0); PGP(i-12:0/i-15:0); Phosphate; Pyrophosphate; Water

## Reactions and transport
1. NADH + Dihydroxyacetone phosphate + Hydrogen Ion => NAD + Glycerol 3-phosphate; enzyme: Glycerol-3-phosphate dehydrogenase [NAD(+)], cytoplasmic (GPD1)
2. Isododecanoyl-CoA + Glycerol 3-phosphate => Coenzyme A + LPA(i-12:0/0:0); enzyme: Glycerol-3-phosphate acyltransferase 1, mitochondrial (GPAM)
3. LPA(i-12:0/0:0) + Isopentadecanoyl-CoA => Coenzyme A + PA(i-12:0/i-15:0); enzyme: 1-acyl-sn-glycerol-3-phosphate acyltransferase epsilon (AGPAT5)
4. Cytidine triphosphate + PA(i-12:0/i-15:0) => Pyrophosphate + CDP-DG(i-12:0/i-15:0); enzyme: Phosphatidate cytidylyltransferase 2 (CDS2); EC 2.7.7.41
5. Glycerol 3-phosphate + CDP-DG(i-12:0/i-15:0) => PGP(i-12:0/i-15:0) + Cytidine monophosphate; enzyme: CDP-diacylglycerol--glycerol-3-phosphate 3-phosphatidyltransferase, mitochondrial (PGS1); EC 2.7.8.5
6. PGP(i-12:0/i-15:0) + Water => PG(i-12:0/i-15:0) + Phosphate; enzyme: Phosphatidylglycerophosphatase and protein-tyrosine phosphatase 1 (PTPMT1)
7. CDP-DG(a-15:0/i-21:0) + PG(i-12:0/i-15:0) => Cytidine monophosphate + CL(i-12:0/i-15:0/a-15:0/i-21:0); enzyme: Cardiolipin synthase (CRLS1)

## Linked pathways
Glycolysis via Dihydroxyacetone phosphate

## References
PMID 16678169, PMID 21173190, PMID 22409430, PMID 18238778, PMID 16460752, PMID 24549054, PMID 7772607, PMID 14702039, PMID 17974005